Bile acid recycling in Homo sapiens
Subsystem of blankName (saracardoso/Metabolic_Models), a genome-scale metabolic model of Homo sapiens. It holds 33 reactions and 16 genes.

- H2O + sulfoglycolithocholate → glycolithocholate + H+ + sulfate in the cytosol. MAR01847 (EC 3.1.6.2), encoded by STS. PMID 1606923, 10049998. Closed in the default model.
- AMP + choloyl-CoA + PPi ⇌ ATP + cholate + CoA in the endoplasmic reticulum. MAR01848 (EC 6.2.1.7), encoded by SLC27A5 or SLC27A2. PMID 10749848, 10884298, 438652.
- cholate [extracellular] + GSH [cytosol] + HCO3- [cytosol] ⇌ cholate [cytosol] + GSH [extracellular] + HCO3- [extracellular]. MAR01875, encoded by SLC7A9 or SLCO1A2 or SLCO1B3. PMID 11076394, 11076396, 14579113.
- glycocholate [extracellular] + HCO3- [cytosol] + S-glutathionyl-ethacrynic acid [cytosol] ⇌ glycocholate [cytosol] + HCO3- [extracellular] + S-glutathionyl-ethacrynic acid [extracellular]. MAR01885, encoded by SLC7A9 or SLCO1A2 or SLCO1B3. PMID 11076394, 11076396, 14579113.
- ATP [cytosol] + glycocholate [cytosol] + H2O [cytosol] → ADP [cytosol] + glycocholate [extracellular] + H+ [cytosol] + Pi [cytosol]. MAR01868, encoded by ABCB11 or ABCC3 or ABCC4 or SLC51A or SLC51B or ABCC11. PMID 12663868, 17404808, 11076396. Closed in the default model.
- glycocholate [extracellular] + Na+ [extracellular] → glycocholate [cytosol] + Na+ [cytosol]. MAR01862, encoded by SLC10A1 or SLC10A2. PMID 15297262. Closed in the default model.
- glycocholate [extracellular] + 2 Na+ [extracellular] → glycocholate [cytosol] + 2 Na+ [cytosol]. MAR01863, encoded by SLC10A1 or SLC10A2. PMID 11076396, 11819755, 17404808, 6384004. Closed in the default model.
- glycocholate [extracellular] + GSH [cytosol] + HCO3- [cytosol] → glycocholate [cytosol] + GSH [extracellular] + HCO3- [extracellular]. MAR01876, encoded by SLC7A9 or SLCO1A2 or SLCO1B3. PMID 11076394, 11076396, 14579113. Closed in the default model.
- chenodiol [extracellular] + glutathionyl-leukotriene C4 [cytosol] + HCO3- [cytosol] ⇌ chenodiol [cytosol] + glutathionyl-leukotriene C4 [extracellular] + HCO3- [extracellular]. MAR01886, encoded by SLC7A9 or SLCO1A2 or SLCO1B3. PMID 11076394, 11076396, 14579113.
- ATP [cytosol] + chenodiol [cytosol] + H2O [cytosol] → ADP [cytosol] + chenodiol [extracellular] + H+ [cytosol] + Pi [cytosol]. MAR01853, encoded by ABCC2 or ABCC1. PMID 14716480, 15209530, 15297262. Closed in the default model.
- chenodiol [extracellular] + 2 Na+ [extracellular] → chenodiol [cytosol] + 2 Na+ [cytosol]. MAR01864, encoded by SLC10A1 or SLC10A2. PMID 11076396, 11819755, 17404808, 6384004. Closed in the default model.
- chenodiol [extracellular] + HCO3- [cytosol] + S-glutathionyl-2-4-dinitrobenzene [cytosol] ⇌ chenodiol [cytosol] + HCO3- [extracellular] + S-glutathionyl-2-4-dinitrobenzene [extracellular]. MAR01887, encoded by SLC7A9 or SLCO1A2 or SLCO1B3. PMID 11076394, 11076396, 14579113.
- chenodiol [extracellular] + HCO3- [cytosol] + S-glutathionyl-ethacrynic acid [cytosol] → chenodiol [cytosol] + HCO3- [extracellular] + S-glutathionyl-ethacrynic acid [extracellular]. MAR01888, encoded by SLC7A9 or SLCO1A2 or SLCO1B3. PMID 11076394, 11076396, 14579113. Closed in the default model.
- glutathionyl-leukotriene C4 [cytosol] + glycocholate [extracellular] + HCO3- [cytosol] → glutathionyl-leukotriene C4 [extracellular] + glycocholate [cytosol] + HCO3- [extracellular]. MAR01883, encoded by SLC7A9 or SLCO1A2 or SLCO1B3. PMID 11076394, 11076396, 14579113. Closed in the default model.
- glycocholate [extracellular] + HCO3- [cytosol] + S-glutathionyl-2-4-dinitrobenzene [cytosol] → glycocholate [cytosol] + HCO3- [extracellular] + S-glutathionyl-2-4-dinitrobenzene [extracellular]. MAR01884, encoded by SLC7A9 or SLCO1A2 or SLCO1B3. PMID 11076394, 11076396, 14579113. Closed in the default model.
- cholate [extracellular] + glutathionyl-leukotriene C4 [cytosol] + HCO3- [cytosol] → cholate [cytosol] + glutathionyl-leukotriene C4 [extracellular] + HCO3- [extracellular]. MAR01880, encoded by SLC7A9 or SLCO1A2 or SLCO1B3. PMID 11076394, 11076396, 14579113. Closed in the default model.
- cholate [extracellular] + HCO3- [cytosol] + S-glutathionyl-2-4-dinitrobenzene [cytosol] → cholate [cytosol] + HCO3- [extracellular] + S-glutathionyl-2-4-dinitrobenzene [extracellular]. MAR01881, encoded by SLC7A9 or SLCO1A2 or SLCO1B3. PMID 11076394, 11076396, 14579113. Closed in the default model.
- cholate [extracellular] + HCO3- [cytosol] + S-glutathionyl-ethacrynic acid [cytosol] → cholate [cytosol] + HCO3- [extracellular] + S-glutathionyl-ethacrynic acid [extracellular]. MAR01882, encoded by SLC7A9 or SLCO1A2 or SLCO1B3. PMID 11076394, 11076396, 14579113. Closed in the default model.
- ATP [cytosol] + bilirubin-bisglucuronoside [cytosol] + H2O [cytosol] → ADP [cytosol] + bilirubin-bisglucuronoside [extracellular] + H+ [cytosol] + Pi [cytosol]. MAR01896, encoded by ABCC2 or ABCC1 or ABCC3. PMID 16983557, 16847695. Closed in the default model.
- 2 Na+ [extracellular] + taurocholate [extracellular] → 2 Na+ [cytosol] + taurocholate [cytosol]. MAR01865, encoded by SLC10A1 or SLC10A2. PMID 11076396, 11819755, 17404808, 6384004. Closed in the default model.
- ATP [cytosol] + H2O [cytosol] + taurocholate [cytosol] → ADP [cytosol] + H+ [cytosol] + Pi [cytosol] + taurocholate [extracellular]. MAR01870, encoded by ABCB11 or ABCC3 or ABCC4 or SLC51A or SLC51B or ABCC11. PMID 12663868, 17404808, 11076396. Closed in the default model.
- GSH [cytosol] + HCO3- [cytosol] + taurocholate [extracellular] → GSH [extracellular] + HCO3- [extracellular] + taurocholate [cytosol]. MAR01877, encoded by SLC7A9 or SLCO1A2 or SLCO1B3. PMID 11076394, 11076396, 14579113. Closed in the default model.
- glutathionyl-leukotriene C4 [cytosol] + HCO3- [cytosol] + taurocholate [extracellular] → glutathionyl-leukotriene C4 [extracellular] + HCO3- [extracellular] + taurocholate [cytosol]. MAR01889, encoded by SLC7A9 or SLCO1A2 or SLCO1B3. PMID 11076394, 11076396, 14579113. Closed in the default model.
- HCO3- [cytosol] + S-glutathionyl-2-4-dinitrobenzene [cytosol] + taurocholate [extracellular] → HCO3- [extracellular] + S-glutathionyl-2-4-dinitrobenzene [extracellular] + taurocholate [cytosol]. MAR01890, encoded by SLC7A9 or SLCO1A2 or SLCO1B3. PMID 11076394, 11076396, 14579113. Closed in the default model.
- HCO3- [cytosol] + S-glutathionyl-ethacrynic acid [cytosol] + taurocholate [extracellular] → HCO3- [extracellular] + S-glutathionyl-ethacrynic acid [extracellular] + taurocholate [cytosol]. MAR01891, encoded by SLC7A9 or SLCO1A2 or SLCO1B3. PMID 11076394, 11076396, 14579113. Closed in the default model.
- 2 Na+ [extracellular] + taurochenodeoxycholate [extracellular] → 2 Na+ [cytosol] + taurochenodeoxycholate [cytosol]. MAR01866, encoded by SLC10A1 or SLC10A2. PMID 11076396, 11819755, 17404808, 6384004. Closed in the default model.
- ATP [cytosol] + H2O [cytosol] + taurochenodeoxycholate [cytosol] → ADP [cytosol] + H+ [cytosol] + Pi [cytosol] + taurochenodeoxycholate [extracellular]. MAR01872, encoded by ABCB11 or ABCC1 or ABCC3 or ABCC4 or SLC51A or SLC51B. PMID 12663868, 17404808, 11076396. Closed in the default model.
- GSH [cytosol] + HCO3- [cytosol] + taurochenodeoxycholate [extracellular] → GSH [extracellular] + HCO3- [extracellular] + taurochenodeoxycholate [cytosol]. MAR01879, encoded by SLC7A9 or SLCO1A2 or SLCO1B3. PMID 11076394, 11076396, 14579113. Closed in the default model.
- glutathionyl-leukotriene C4 [cytosol] + HCO3- [cytosol] + taurochenodeoxycholate [extracellular] → glutathionyl-leukotriene C4 [extracellular] + HCO3- [extracellular] + taurochenodeoxycholate [cytosol]. MAR01892, encoded by SLC7A9 or SLCO1A2 or SLCO1B3. PMID 11076394, 11076396, 14579113. Closed in the default model.
- HCO3- [cytosol] + S-glutathionyl-2-4-dinitrobenzene [cytosol] + taurochenodeoxycholate [extracellular] → HCO3- [extracellular] + S-glutathionyl-2-4-dinitrobenzene [extracellular] + taurochenodeoxycholate [cytosol]. MAR01893, encoded by SLC7A9 or SLCO1A2 or SLCO1B3. PMID 11076394, 11076396, 14579113. Closed in the default model.
- HCO3- [cytosol] + S-glutathionyl-ethacrynic acid [cytosol] + taurochenodeoxycholate [extracellular] → HCO3- [extracellular] + S-glutathionyl-ethacrynic acid [extracellular] + taurochenodeoxycholate [cytosol]. MAR01894, encoded by SLC7A9 or SLCO1A2 or SLCO1B3. PMID 11076394, 11076396, 14579113. Closed in the default model.
- glycochenodeoxycholate [extracellular] + 2 Na+ [extracellular] → glycochenodeoxycholate [cytosol] + 2 Na+ [cytosol]. MAR01867, encoded by SLC10A1 or SLC10A2. PMID 11076396, 11819755, 17404808, 6384004. Closed in the default model.
- ATP [cytosol] + glycochenodeoxycholate [cytosol] + H2O [cytosol] → ADP [cytosol] + glycochenodeoxycholate [extracellular] + H+ [cytosol] + Pi [cytosol]. MAR01874, encoded by ABCB11 or ABCC3 or ABCC4 or SLC51A or SLC51B. PMID 12663868, 17404808, 11076396. Closed in the default model.